KBase model GCF_000006925.2: Glycerophospholipid metabolism
Organism: Shigella flexneri 2a str. 301
111 reactions and 20 genes.
The model file names no subsystems; reactions are grouped by the subsystem or pathway that their identifiers have in BiGG, VMH, KEGG or MetaCyc, so a group may be only a fragment of its pathway.

1. Lysophospholipase L1 (2-acylglycerophosphoethanolamine, n-C16:1) (periplasm) (rxn08807_c0), EC 3.1.1.5
   H2O + 1-Acyl-sn-glycero-3-phosphoethanolamine hexadec-9-enoyl ⇌ H+ + Glycerophosphoethanolamine + hexadecenoate  (cytosol)
   Genes: pldB [SF3903]

2. Lysophospholipase L2 (2-acylglycerophosphoethanolamine, n-C12:0) (rxn08838_c0), EC 3.1.1.5
   H2O + 2-Acyl-sn-glycero-3-phosphoethanolamine dodecanoyl ⇌ H+ + Glycerophosphoethanolamine + ddca  (cytosol)
   Genes: pldB [SF3903]

3. Lysophospholipase L1 (2-acylglycerophosphoethanolamine, n-C18:1) (periplasm) (rxn08809_c0), EC 3.1.1.5
   H2O + L-2-Lysophosphatidylethanolamine ⇌ H+ + Glycerophosphoethanolamine + octadecenoate  (cytosol)
   Genes: pldB [SF3903]

4. Lysophospholipase L2 (2-acylglycerophosphoethanolamine, n-C16:0) (rxn08841_c0), EC 3.1.1.5
   H2O + 2-Acyl-sn-glycero-3-phosphoethanolamine (n-C16:0) ⇌ H+ + Palmitate + Glycerophosphoethanolamine  (cytosol)
   Genes: pldB [SF3903]

5. Lysophospholipase L1 (2-acylglycerophosphotidate, n-C16:0) (periplasm) (rxn08799_c0), EC 3.1.1.5
   H2O + 1-hexadecanoyl-sn-glycerol 3-phosphate ⇌ 2 H+ + Glycerol-3-phosphate + Palmitate  (cytosol)
   Genes: pldB [SF3903]

6. Lysophospholipase L2 (2-acylglycerophosphotidate, n-C12:0) (rxn08817_c0), EC 3.1.1.5
   H2O + 2-dodecanoyl-sn-glycerol 3-phosphate ⇌ 2 H+ + Glycerol-3-phosphate + ddca  (cytosol)
   Genes: pldB [SF3903]

7. Lysophospholipase L1 (2-acylglycerophosphotidate, n-C12:0) (periplasm) (rxn08796_c0), EC 3.1.1.5
   H2O + 1-dodecanoyl-sn-glycerol 3-phosphate ⇌ H+ + Glycerol-3-phosphate + ddca  (cytosol)
   Genes: pldB [SF3903]

8. Lysophospholipase L2 (2-acylglycerophosphotidate, n-C18:1) (rxn08823_c0), EC 3.1.1.5
   H2O + 2-octadec-11-enoyl-sn-glycerol 3-phosphate ⇌ 2 H+ + Glycerol-3-phosphate + octadecenoate  (cytosol)
   Genes: pldB [SF3903]

9. Lysophospholipase L1 (2-acylglycerophosphotidate, n-C18:1) (periplasm) (rxn08802_c0), EC 3.1.1.5
   H2O + 1-octadec-11-enoyl-sn-glycerol 3-phosphate ⇌ 2 H+ + Glycerol-3-phosphate + octadecenoate  (cytosol)
   Genes: pldB [SF3903]

10. sn-Glycerol-3-phosphate:NADP+ 2-oxidoreductase (rxn00612_c0), EC 1.1.1.94
   NADP + Glycerol-3-phosphate ⇌ NADPH + H+ + Glycerone-phosphate  (cytosol)
   Genes: gpsA [SF3647]
   KEGG R00844

11. sn-Glycerol-3-phosphate:NAD+ 2-oxidoreductase (rxn00611_c0), EC 1.1.1.8, 1.1.1.94
   NAD + Glycerol-3-phosphate ⇌ NADH + H+ + Glycerone-phosphate  (cytosol)
   Genes: gpsA [SF3647]
   KEGG R00842

12. sn-Glycerol-3-phosphate:(acceptor) 2-oxidoreductase (rxn00616_c0), EC 1.1.5.3, 1.1.99.5
   FAD + H+ + Glycerol-3-phosphate ⇌ Glycerone-phosphate + FADH2  (cytosol)
   Genes: glpB [SF2324] or glpD [SF3448] or glpA [SF2323]
   KEGG R00848

13. glycerol-3-phosphate acyltransferase (C18:0) (rxn08551_c0), EC 2.3.1.15
   H+ + Glycerol-3-phosphate + Octadecanoyl-ACP → ACP + 1-octadecanoyl-sn-glycerol 3-phosphate  (cytosol)
   Genes: plsB [SF4164] or (ygiH [SF3100] and plsX [SF1094])

14. Lysophospholipase L1 (2-acylglycerophosphotidate, n-C18:0) (periplasm) (rxn08801_c0), EC 3.1.1.5
   H2O + 1-octadecanoyl-sn-glycerol 3-phosphate ⇌ H+ + Glycerol-3-phosphate + ocdca  (cytosol)
   Genes: pldB [SF3903]

15. Phosphatidylglycerol synthase (n-C16:0) (rxn09111_c0), EC 2.7.8.5
   Glycerol-3-phosphate + CDP-1,2-dihexadecanoylglycerol ⇌ CMP + Phosphatidylglycerophosphate dihexadecanoyl  (cytosol)
   Genes: SF1810 and pgsA [SF1955]

16. phosphatidylglycerol phosphate phosphatase (n-C16:0) (rxn09104_c0), EC 3.1.3.27
   H2O + Phosphatidylglycerophosphate dihexadecanoyl → Phosphate + H+ + Phosphatidylglycerol dihexadecanoyl  (cytosol)
   Genes: pgpA [SF0355] or pgpB [SF1282]

17. Phosphatidylglycerol synthase (n-C18:1) (rxn09114_c0), EC 2.7.8.5
   Glycerol-3-phosphate + CDP-1,2-dioctadec-11-enoylglycerol ⇌ CMP + Phosphatidylglycerophosphate dioctadec-11-enoyl  (cytosol)
   Genes: SF1810 and pgsA [SF1955]

18. phosphatidylglycerol phosphate phosphatase (n-C18:1) (rxn09107_c0), EC 3.1.3.27
   H2O + Phosphatidylglycerophosphate dioctadec-11-enoyl → Phosphate + H+ + Phosphatidylglycerol dioctadec-11-enoyl  (cytosol)
   Genes: pgpA [SF0355] or pgpB [SF1282]

19. Lysophospholipase L2 (2-acylglycerophosphotidate, n-C18:0) (rxn08822_c0), EC 3.1.1.5
   H2O + 2-octadecanoyl-sn-glycerol 3-phosphate ⇌ 2 H+ + Glycerol-3-phosphate + ocdca  (cytosol)
   Genes: pldB [SF3903]

20. Lysophospholipase L2 (2-acylglycerophosphotidate, n-C16:1) (rxn08821_c0), EC 3.1.1.5
   H2O + 2-hexadec-9-enoyl-sn-glycerol 3-phosphate ⇌ 2 H+ + Glycerol-3-phosphate + hexadecenoate  (cytosol)
   Genes: pldB [SF3903]

21. glycerol-3-phosphate acyltransferase (C12:0) (rxn08546_c0), EC 2.3.1.15
   Glycerol-3-phosphate + Dodecanoyl-ACP → ACP + 1-dodecanoyl-sn-glycerol 3-phosphate  (cytosol)
   Genes: plsB [SF4164] or (plsX [SF1094] and ygiH [SF3100])

22. 1-tetradecanoyl-sn-glycerol 3-phosphate O-acyltransferase (n-C12:0) (rxn08083_c0), EC 2.3.1.51
   H+ + Dodecanoyl-ACP + 1-dodecanoyl-sn-glycerol 3-phosphate → ACP + 1,2-didodecanoyl-sn-glycerol 3-phosphate  (cytosol)
   Genes: plsC [SF3062]

23. CDP-diacylglycerol synthetase (n-C12:0) (rxn08306_c0), EC 2.7.7.41
   CTP + 1,2-didodecanoyl-sn-glycerol 3-phosphate ⇌ PPi + H+ + CDP-1,2-didodecanoylglycerol  (cytosol)
   Genes: cdsA [SF0165]

24. Phosphatidylserine syntase (n-C12:0) (rxn09205_c0), EC 2.7.8.8
   L-Serine + CDP-1,2-didodecanoylglycerol → CMP + 2 H+ + phosphatidylserine didodecanoyl  (cytosol)
   Genes: pssA [SF2647]

25. Phosphatidylserine decarboxylase (n-C12:0) (rxn09197_c0), EC 4.1.1.65
   2 H+ + phosphatidylserine didodecanoyl ⇌ CO2 + phosphatidylethanolamine didodecanoyl  (cytosol)
   Genes: psd [SF4318]

26. CDP-Diacylglycerol pyrophostatase (n-C12:0) (rxn08199_c0), EC 3.6.1.26
   H2O + CDP-1,2-didodecanoylglycerol → CMP + H+ + 1,2-didodecanoyl-sn-glycerol 3-phosphate  (cytosol)
   Genes: cdh [SF3996]

27. diacylglycerol kinase (n-C12:0) (rxn08294_c0), EC 2.7.1.107
   ATP + 1,2-Diacyl-sn-glycerol didodecanoyl ⇌ ADP + 1,2-didodecanoyl-sn-glycerol 3-phosphate  (cytosol)
   Genes: dgkA [SF4163]

28. Phosphatidylglycerol synthase (n-C12:0) (rxn09108_c0), EC 2.7.8.5
   Glycerol-3-phosphate + CDP-1,2-didodecanoylglycerol ⇌ CMP + Phosphatidylglycerophosphate didodecanoyl  (cytosol)
   Genes: pgsA [SF1955] and SF1810

29. phosphatidylglycerol phosphate phosphatase (n-C14:0) (rxn09101_c0), EC 3.1.3.27
   H2O + Phosphatidylglycerophosphate didodecanoyl → Phosphate + H+ + Phosphatidylglycerol didodecanoyl  (cytosol)
   Genes: pgpA [SF0355] or pgpB [SF1282]

30. Phosphatidylglycerol synthase (n-C18:0) (rxn09113_c0), EC 2.7.8.5
   Glycerol-3-phosphate + CDP-1,2-dioctadecanoylglycerol ⇌ CMP + Phosphatidylglycerophosphate dioctadecanoyl  (cytosol)
   Genes: SF1810 and pgsA [SF1955]

31. phosphatidylglycerol phosphate phosphatase (n-C18:0) (rxn09106_c0), EC 3.1.3.27
   H2O + Phosphatidylglycerophosphate dioctadecanoyl → Phosphate + H+ + Phosphatidylglycerol dioctadecanoyl  (cytosol)
   Genes: pgpA [SF0355] or pgpB [SF1282]

32. Lysophospholipase L2 (2-acylglycerophosphotidate, n-C16:0) (rxn08820_c0), EC 3.1.1.5
   H2O + 2-hexadecanoyl-sn-glycerol 3-phosphate ⇌ 2 H+ + Glycerol-3-phosphate + Palmitate  (cytosol)
   Genes: pldB [SF3903]

33. glycerol-3-phosphate acyltransferase (C14:0) (rxn08547_c0), EC 2.3.1.15
   Glycerol-3-phosphate + Myristoyl-ACP → ACP + 1-tetradecanoyl-sn-glycerol 3-phosphate  (cytosol)
   Genes: plsB [SF4164] or (ygiH [SF3100] and plsX [SF1094])

34. 1-tetradecanoyl-sn-glycerol 3-phosphate O-acyltransferase (n-C14:0) (rxn08084_c0), EC 2.3.1.51
   H+ + Myristoyl-ACP + 1-tetradecanoyl-sn-glycerol 3-phosphate → ACP + 1,2-ditetradecanoyl-sn-glycerol 3-phosphate  (cytosol)
   Genes: plsC [SF3062]

35. CDP-diacylglycerol synthetase (n-C14:0) (rxn08307_c0), EC 2.7.7.41
   CTP + 1,2-ditetradecanoyl-sn-glycerol 3-phosphate ⇌ PPi + H+ + CDP-1,2-ditetradecanoylglycerol  (cytosol)
   Genes: cdsA [SF0165]

36. Phosphatidylserine syntase (n-C14:0) (rxn09206_c0), EC 2.7.8.8
   L-Serine + CDP-1,2-ditetradecanoylglycerol → CMP + 2 H+ + phosphatidylserine ditetradecanoyl  (cytosol)
   Genes: pssA [SF2647]

37. Phosphatidylserine decarboxylase (n-C14:0) (rxn09198_c0), EC 4.1.1.65
   2 H+ + phosphatidylserine ditetradecanoyl ⇌ CO2 + phosphatidylethanolamine ditetradecanoyl  (cytosol)
   Genes: psd [SF4318]

38. CDP-Diacylglycerol pyrophostatase (n-C14:0) (rxn08200_c0), EC 3.6.1.26
   H2O + CDP-1,2-ditetradecanoylglycerol → CMP + H+ + 1,2-ditetradecanoyl-sn-glycerol 3-phosphate  (cytosol)
   Genes: cdh [SF3996]

39. diacylglycerol kinase (n-C14:0) (rxn08295_c0), EC 2.7.1.107
   ATP + 1,2-Diacyl-sn-glycerol ditetradecanoyl ⇌ ADP + 1,2-ditetradecanoyl-sn-glycerol 3-phosphate  (cytosol)
   Genes: dgkA [SF4163]

40. Phosphatidylglycerol synthase (n-C14:0) (rxn09109_c0), EC 2.7.8.5
   Glycerol-3-phosphate + CDP-1,2-ditetradecanoylglycerol ⇌ CMP + Phosphatidylglycerophosphate ditetradecanoyl  (cytosol)
   Genes: SF1810 and pgsA [SF1955]

41. phosphatidylglycerol phosphate phosphatase (n-C14:0) (rxn09102_c0), EC 3.1.3.27
   H2O + Phosphatidylglycerophosphate ditetradecanoyl → Phosphate + H+ + Phosphatidylglycerol ditetradecanoyl  (cytosol)
   Genes: pgpA [SF0355] or pgpB [SF1282]

42. Lysophospholipase L1 (2-acylglycerophosphotidate, n-C14:0) (periplasm) (rxn08797_c0), EC 3.1.1.5
   H2O + 1-tetradecanoyl-sn-glycerol 3-phosphate ⇌ H+ + Glycerol-3-phosphate + Myristic acid  (cytosol)
   Genes: pldB [SF3903]

43. glycerol-3-phosphate acyltransferase (C18:1) (rxn08552_c0), EC 2.3.1.15
   2 H+ + Glycerol-3-phosphate + Octadecenoyl-ACP → ACP + 1-octadec-11-enoyl-sn-glycerol 3-phosphate  (cytosol)
   Genes: plsB [SF4164] or (ygiH [SF3100] and plsX [SF1094])

44. 1-octadec-7-enoyl-sn-glycerol 3-phosphate O-acyltransferase (n-C18:1) (rxn08089_c0), EC 2.3.1.51
   H+ + Octadecenoyl-ACP + 1-octadec-11-enoyl-sn-glycerol 3-phosphate → ACP + 1,2-dioctadec-11-enoyl-sn-glycerol 3-phosphate  (cytosol)
   Genes: plsC [SF3062]

45. diacylglycerol kinase (n-C18:1) (rxn08300_c0), EC 2.7.1.107
   ATP + 1,2-Diacyl-sn-glycerol dioctadec-11-enoyl ⇌ ADP + 1,2-dioctadec-11-enoyl-sn-glycerol 3-phosphate  (cytosol)
   Genes: dgkA [SF4163]

46. CDP-diacylglycerol synthetase (n-C18:1) (rxn08312_c0), EC 2.7.7.41
   CTP + 1,2-dioctadec-11-enoyl-sn-glycerol 3-phosphate ⇌ PPi + H+ + CDP-1,2-dioctadec-11-enoylglycerol  (cytosol)
   Genes: cdsA [SF0165]

47. CDP-Diacylglycerol pyrophostatase (n-C18:1) (rxn08205_c0), EC 3.6.1.26
   H2O + CDP-1,2-dioctadec-11-enoylglycerol → CMP + H+ + 1,2-dioctadec-11-enoyl-sn-glycerol 3-phosphate  (cytosol)
   Genes: cdh [SF3996]

48. Phosphatidylserine syntase (n-C18:1) (rxn09211_c0), EC 2.7.8.8
   L-Serine + CDP-1,2-dioctadec-11-enoylglycerol → CMP + 2 H+ + phosphatidylserine dioctadec-11-enoyl  (cytosol)
   Genes: pssA [SF2647]

49. Phosphatidylserine decarboxylase (n-C18:1) (rxn09203_c0), EC 4.1.1.65
   2 H+ + phosphatidylserine dioctadec-11-enoyl ⇌ CO2 + phosphatidylethanolamine dioctadec-11-enoyl  (cytosol)
   Genes: psd [SF4318]

50. Phosphatidylglycerol synthase (n-C14:1) (rxn09110_c0), EC 2.7.8.5
   Glycerol-3-phosphate + CDP-1,2-ditetradec-7-enoylglycerol ⇌ CMP + Phosphatidylglycerophosphate ditetradec-7-enoyl  (cytosol)
   Genes: pgsA [SF1955] and SF1810

51. phosphatidylglycerol phosphate phosphatase (n-C14:1) (rxn09103_c0), EC 3.1.3.27
   H2O + Phosphatidylglycerophosphate ditetradec-7-enoyl → Phosphate + H+ + Phosphatidylglycerol ditetradec-7-enoyl  (cytosol)
   Genes: pgpA [SF0355] or pgpB [SF1282]

52. Lysophospholipase L2 (2-acylglycerophosphotidate, n-C14:0) (rxn08818_c0), EC 3.1.1.5
   H2O + 2-tetradecanoyl-sn-glycerol 3-phosphate ⇌ 2 H+ + Glycerol-3-phosphate + Myristic acid  (cytosol)
   Genes: pldB [SF3903]

53. glycerol-3-phosphate acyltransferase (C14:1) (rxn08548_c0), EC 2.3.1.15
   2 H+ + Glycerol-3-phosphate + Tetradecenoyl-ACP → ACP + 1-tetradec-7-enoyl-sn-glycerol 3-phosphate  (cytosol)
   Genes: plsB [SF4164] or (ygiH [SF3100] and plsX [SF1094])

54. Lysophospholipase L1 (2-acylglycerophosphotidate, n-C14:1) (periplasm) (rxn08798_c0), EC 3.1.1.5
   H2O + 1-tetradec-7-enoyl-sn-glycerol 3-phosphate → 2 H+ + Glycerol-3-phosphate + tetradecenoate  (cytosol)
   Genes: pldB [SF3903]

55. glycerol-3-phosphate acyltransferase (C16:1) (rxn08550_c0), EC 2.3.1.15
   2 H+ + Glycerol-3-phosphate + Hexadecenoyl-ACP → ACP + 1-hexadec-9-enoyl-sn-glycerol 3-phosphate  (cytosol)
   Genes: plsB [SF4164] or (plsX [SF1094] and ygiH [SF3100])

56. 1-hexadec-7-enoyl-sn-glycerol 3-phosphate O-acyltransferase (n-C16:1) (rxn08087_c0), EC 2.3.1.51
   H+ + Hexadecenoyl-ACP + 1-hexadec-9-enoyl-sn-glycerol 3-phosphate → ACP + 1,2-dihexadec-9-enoyl-sn-glycerol 3-phosphate  (cytosol)
   Genes: plsC [SF3062]

57. CDP-diacylglycerol synthetase (n-C16:1) (rxn08310_c0), EC 2.7.7.41
   CTP + 1,2-dihexadec-9-enoyl-sn-glycerol 3-phosphate ⇌ PPi + H+ + CDP-1,2-dihexadec-9-enoylglycerol  (cytosol)
   Genes: cdsA [SF0165]

58. Phosphatidylserine syntase (n-C16:1) (rxn09209_c0), EC 2.7.8.8
   L-Serine + CDP-1,2-dihexadec-9-enoylglycerol → CMP + 2 H+ + phosphatidylserine dihexadec-9-enoyl  (cytosol)
   Genes: pssA [SF2647]

59. Phosphatidylserine decarboxylase (n-C16:1) (rxn09201_c0), EC 4.1.1.65
   2 H+ + phosphatidylserine dihexadec-9-enoyl ⇌ CO2 + phosphatidylethanolamine dihexadec-9enoyl  (cytosol)
   Genes: psd [SF4318]

60. CDP-Diacylglycerol pyrophostatase (n-C16:1) (rxn08203_c0), EC 3.6.1.26
   H2O + CDP-1,2-dihexadec-9-enoylglycerol → CMP + H+ + 1,2-dihexadec-9-enoyl-sn-glycerol 3-phosphate  (cytosol)
   Genes: cdh [SF3996]

61. diacylglycerol kinase (n-C16:1) (rxn08298_c0), EC 2.7.1.107
   ATP + 1,2-Diacyl-sn-glycerol dihexadec-9-enoyl ⇌ ADP + 1,2-dihexadec-9-enoyl-sn-glycerol 3-phosphate  (cytosol)
   Genes: dgkA [SF4163]

62. Phosphatidylglycerol synthase (n-C16:1) (rxn09112_c0), EC 2.7.8.5
   Glycerol-3-phosphate + CDP-1,2-dihexadec-9-enoylglycerol ⇌ CMP + Phosphatidylglycerophosphate dihexadec-9-enoyl  (cytosol)
   Genes: pgsA [SF1955] and SF1810

63. phosphatidylglycerol phosphate phosphatase (n-C16:1) (rxn09105_c0), EC 3.1.3.27
   H2O + Phosphatidylglycerophosphate dihexadec-9-enoyl → Phosphate + H+ + Phosphatidylglycerol dihexadec-9-enoyl  (cytosol)
   Genes: pgpA [SF0355] or pgpB [SF1282]

64. Lysophospholipase L1 (2-acylglycerophosphotidate, n-C16:1) (periplasm) (rxn08800_c0), EC 3.1.1.5
   H2O + 1-hexadec-9-enoyl-sn-glycerol 3-phosphate ⇌ 2 H+ + Glycerol-3-phosphate + hexadecenoate  (cytosol)
   Genes: pldB [SF3903]

65. glycerol-3-phosphate acyltransferase (C16:0) (rxn08549_c0), EC 2.3.1.15
   2 H+ + Glycerol-3-phosphate + Palmitoyl-ACP → ACP + 1-hexadecanoyl-sn-glycerol 3-phosphate  (cytosol)
   Genes: plsB [SF4164] or (ygiH [SF3100] and plsX [SF1094])

66. 1-hexadecanoyl-sn-glycerol 3-phosphate O-acyltransferase (n-C16:0) (rxn08086_c0), EC 2.3.1.51
   H+ + Palmitoyl-ACP + 1-hexadecanoyl-sn-glycerol 3-phosphate → ACP + 1,2-dihexadecanoyl-sn-glycerol 3-phosphate  (cytosol)
   Genes: plsC [SF3062]

67. diacylglycerol kinase (n-C16:0) (rxn08297_c0), EC 2.7.1.107
   ATP + 1,2-Diacyl-sn-glycerol dihexadecanoyl ⇌ ADP + 1,2-dihexadecanoyl-sn-glycerol 3-phosphate  (cytosol)
   Genes: dgkA [SF4163]

68. CDP-diacylglycerol synthetase (n-C16:0) (rxn08309_c0), EC 2.7.7.41
   CTP + 1,2-dihexadecanoyl-sn-glycerol 3-phosphate ⇌ PPi + H+ + CDP-1,2-dihexadecanoylglycerol  (cytosol)
   Genes: cdsA [SF0165]

69. CDP-Diacylglycerol pyrophostatase (n-C16:0) (rxn08202_c0), EC 3.6.1.26
   H2O + CDP-1,2-dihexadecanoylglycerol → CMP + H+ + 1,2-dihexadecanoyl-sn-glycerol 3-phosphate  (cytosol)
   Genes: cdh [SF3996]

70. Phosphatidylserine syntase (n-C16:0) (rxn09208_c0), EC 2.7.8.8
   L-Serine + CDP-1,2-dihexadecanoylglycerol → CMP + 2 H+ + phosphatidylserine dihexadecanoyl  (cytosol)
   Genes: pssA [SF2647]

71. Phosphatidylserine decarboxylase (n-C16:0) (rxn09200_c0), EC 4.1.1.65
   2 H+ + phosphatidylserine dihexadecanoyl ⇌ CO2 + phosphatidylethanolamine dihexadecanoyl  (cytosol)
   Genes: psd [SF4318]

72. Lysophospholipase L1 (2-acylglycerophosphoglycerol, n-C16:1) (periplasm) (rxn08814_c0), EC 3.1.1.5
   H2O + 1-Acyl-sn-glycero-3-phosphoglycerol hexadec-9-enoyl ⇌ H+ + Glycerophosphoglycerol + hexadecenoate  (cytosol)
   Genes: pldB [SF3903]

73. Glycerophosphodiester phosphodiesterase (Glycerophosphoglycerol) (rxn08669_c0), EC 3.1.4.46
   H2O + Glycerophosphoglycerol → H+ + Glycerol-3-phosphate + Glycerol  (cytosol)
   Genes: ugpQ [SF3466] or glpQ [SF2321]

74. Lysophospholipase L2 (2-acylglycerophosphoglycerol, n-C12:0) (rxn08845_c0), EC 3.1.1.5
   H2O + 2-Acyl-sn-glycero-3-phosphoglycerol dodecanoyl ⇌ H+ + ddca + Glycerophosphoglycerol  (cytosol)
   Genes: pldB [SF3903]

75. Lysophospholipase L1 (2-acylglycerophosphoethanolamine, n-C12:0) (periplasm) (rxn08803_c0), EC 3.1.1.5
   H2O + 1-Acyl-sn-glycero-3-phosphoethanolamine dodecanoyl ⇌ H+ + Glycerophosphoethanolamine + ddca  (cytosol)
   Genes: pldB [SF3903]

76. Lysophospholipase L2 (2-acylglycerophosphoethanolamine, n-C18:1) (rxn08844_c0), EC 3.1.1.5
   H2O + 2-Acyl-sn-glycero-3-phosphoethanolamine octadec-11-enoyl ⇌ H+ + Glycerophosphoethanolamine + octadecenoate  (cytosol)
   Genes: pldB [SF3903]

77. Lysophospholipase L2 (2-acylglycerophosphoethanolamine, n-C14:0) (rxn08839_c0), EC 3.1.1.5
   H2O + 2-Acyl-sn-glycero-3-phosphoethanolamine tetradecanoyl ⇌ H+ + Glycerophosphoethanolamine + Myristic acid  (cytosol)
   Genes: pldB [SF3903]

78. Lysophospholipase L2 (2-acylglycerophosphoethanolamine, n-C18:0) (rxn08843_c0), EC 3.1.1.5
   H2O + 2-Acyl-sn-glycero-3-phosphoethanolamine (n-C18:0) ⇌ H+ + Glycerophosphoethanolamine + ocdca  (cytosol)
   Genes: pldB [SF3903]

79. Lysophospholipase L1 (2-acylglycerophosphoethanolamine, n-C14:0) (periplasm) (rxn08804_c0), EC 3.1.1.5
   H2O + 1-Acyl-sn-glycero-3-phosphoethanolamine tetradecanoyl ⇌ H+ + Glycerophosphoethanolamine + Myristic acid  (cytosol)
   Genes: pldB [SF3903]

80. sn-Glycero-3-phosphoethanolamine glycerophosphohydrolase (rxn01073_c0), EC 3.1.4.2, 3.1.4.46
   H2O + Glycerophosphoethanolamine → H+ + Glycerol-3-phosphate + Aminoethanol  (cytosol)
   Genes: ugpQ [SF3466] or glpQ [SF2321]
   KEGG R01470

81. Lysophospholipase L1 (2-acylglycerophosphoethanolamine, n-C16:0) (periplasm) (rxn08806_c0), EC 3.1.1.5
   H2O + 1-Acyl-sn-glycero-3-phosphoethanolamine hexadecanoyl ⇌ H+ + Palmitate + Glycerophosphoethanolamine  (cytosol)
   Genes: pldB [SF3903]

82. Lysophospholipase L1 (2-acylglycerophosphoglycerol, n-C16:0) (periplasm) (rxn08813_c0), EC 3.1.1.5
   H2O + 1-Acyl-sn-glycero-3-phosphoglycerol hexadecanoyl ⇌ H+ + Palmitate + Glycerophosphoglycerol  (cytosol)
   Genes: pldB [SF3903]

83. Lysophospholipase L2 (2-acylglycerophosphoglycerol, n-C16:0) (rxn08848_c0), EC 3.1.1.5
   H2O + 2-Acyl-sn-glycero-3-phosphoglycerol hexadecanoyl ⇌ H+ + Palmitate + Glycerophosphoglycerol  (cytosol)
   Genes: pldB [SF3903]

84. Lysophospholipase L1 (2-acylglycerophosphoglycerol, n-C18:0) (periplasm) (rxn08815_c0), EC 3.1.1.5
   H2O + 1-Acyl-sn-glycero-3-phosphoglycerol octadecanoyl ⇌ H+ + ocdca + Glycerophosphoglycerol  (cytosol)
   Genes: pldB [SF3903]

85. Lysophospholipase L2 (2-acylglycerophosphoglycerol, n-C18:0) (rxn08850_c0), EC 3.1.1.5
   H2O + 2-Acyl-sn-glycero-3-phosphoglycerol octadecanoyl ⇌ H+ + ocdca + Glycerophosphoglycerol  (cytosol)
   Genes: pldB [SF3903]

86. Lysophospholipase L1 (2-acylglycerophosphoglycerol, n-C14:1) (periplasm) (rxn08812_c0), EC 3.1.1.5
   H2O + 1-Acyl-sn-glycero-3-phosphoglycerol tetradec-7-enoyl ⇌ H+ + Glycerophosphoglycerol + tetradecenoate  (cytosol)
   Genes: pldB [SF3903]

87. Lysophospholipase L2 (2-acylglycerophosphoglycerol, n-C14:0) (rxn08846_c0), EC 3.1.1.5
   H2O + 2-Acyl-sn-glycero-3-phosphoglycerol tetradecanoyl ⇌ H+ + Glycerophosphoglycerol + Myristic acid  (cytosol)
   Genes: pldB [SF3903]

88. Lysophospholipase L2 (2-acylglycerophosphoglycerol, n-C18:1) (rxn08851_c0), EC 3.1.1.5
   H2O + 2-Acyl-sn-glycero-3-phosphoglycerol octadec-11-enoyl ⇌ H+ + Glycerophosphoglycerol + octadecenoate  (cytosol)
   Genes: pldB [SF3903]

89. Lysophospholipase L1 (2-acylglycerophosphoglycerol, n-C12:0) (periplasm) (rxn08810_c0), EC 3.1.1.5
   H2O + 1-Acyl-sn-glycero-3-phosphoglycerol dodecanoyl ⇌ H+ + ddca + Glycerophosphoglycerol  (cytosol)
   Genes: pldB [SF3903]

90. Lysophospholipase L1 (2-acylglycerophosphoglycerol, n-C14:0) (periplasm) (rxn08811_c0), EC 3.1.1.5
   H2O + 1-Acyl-sn-glycero-3-phosphoglycerol tetradecanoyl ⇌ H+ + Glycerophosphoglycerol + Myristic acid  (cytosol)
   Genes: pldB [SF3903]

91. Lysophospholipase L1 (2-acylglycerophosphoglycerol, n-C18:1) (periplasm) (rxn08816_c0), EC 3.1.1.5
   H2O + 1-Acyl-sn-glycero-3-phosphoglycerol octadec-11-enoyl ⇌ H+ + Glycerophosphoglycerol + octadecenoate  (cytosol)
   Genes: pldB [SF3903]

92. Lysophospholipase L2 (2-acylglycerophosphoglycerol, n-C16:1) (rxn08849_c0), EC 3.1.1.5
   H2O + 2-Acyl-sn-glycero-3-phosphoglycerol hexadec-9-enoyl ⇌ H+ + Glycerophosphoglycerol + hexadecenoate  (cytosol)
   Genes: pldB [SF3903]

93. Lysophospholipase L2 (2-acylglycerophosphoethanolamine, n-C16:1) (rxn08842_c0), EC 3.1.1.5
   H2O + 2-Acyl-sn-glycero-3-phosphoethanolamine hexadec-9-enoyl ⇌ H+ + Glycerophosphoethanolamine + hexadecenoate  (cytosol)
   Genes: pldB [SF3903]

94. Lysophospholipase L1 (2-acylglycerophosphoethanolamine, n-C14:1) (periplasm) (rxn08805_c0), EC 3.1.1.5
   H2O + 1-Acyl-sn-glycero-3-phosphoethanolamine tetradec-7-enoyl ⇌ H+ + Glycerophosphoethanolamine + tetradecenoate  (cytosol)
   Genes: pldB [SF3903]

95. 1-tetradec-7-enoyl-sn-glycerol 3-phosphate O-acyltransferase (n-C14:1) (rxn08085_c0), EC 2.3.1.51
   H+ + Tetradecenoyl-ACP + 1-tetradec-7-enoyl-sn-glycerol 3-phosphate → ACP + 1,2-ditetradec-7-enoyl-sn-glycerol 3-phosphate  (cytosol)
   Genes: plsC [SF3062]

96. diacylglycerol kinase (n-C14:1) (rxn08296_c0), EC 2.7.1.107
   ATP + 1,2-Diacyl-sn-glycerol ditetradec-7-enoyl ⇌ ADP + 1,2-ditetradec-7-enoyl-sn-glycerol 3-phosphate  (cytosol)
   Genes: dgkA [SF4163]

97. CDP-diacylglycerol synthetase (n-C14:1) (rxn08308_c0), EC 2.7.7.41
   CTP + 1,2-ditetradec-7-enoyl-sn-glycerol 3-phosphate ⇌ PPi + H+ + CDP-1,2-ditetradec-7-enoylglycerol  (cytosol)
   Genes: cdsA [SF0165]

98. CDP-Diacylglycerol pyrophostatase (n-C14:1) (rxn08201_c0), EC 3.6.1.26
   H2O + CDP-1,2-ditetradec-7-enoylglycerol → CMP + H+ + 1,2-ditetradec-7-enoyl-sn-glycerol 3-phosphate  (cytosol)
   Genes: cdh [SF3996]

99. Phosphatidylserine syntase (n-C14:1) (rxn09207_c0), EC 2.7.8.8
   L-Serine + CDP-1,2-ditetradec-7-enoylglycerol → CMP + 2 H+ + phosphatidylserine ditetradec-7-enoyl  (cytosol)
   Genes: pssA [SF2647]

100. Phosphatidylserine decarboxylase (n-C14:1) (rxn09199_c0), EC 4.1.1.65
   2 H+ + phosphatidylserine ditetradec-7-enoyl ⇌ CO2 + phosphatidylethanolamine ditetradec-7-enoyl  (cytosol)
   Genes: psd [SF4318]

101. 1-octadecanoyl-sn-glycerol 3-phosphate O-acyltransferase (n-C18:0) (rxn08088_c0), EC 2.3.1.51
   2 H+ + Octadecanoyl-ACP + 1-octadecanoyl-sn-glycerol 3-phosphate → ACP + 1,2-dioctadecanoyl-sn-glycerol 3-phosphate  (cytosol)
   Genes: plsC [SF3062]

102. CDP-diacylglycerol synthetase (n-C18:0) (rxn08311_c0), EC 2.7.7.41
   CTP + 1,2-dioctadecanoyl-sn-glycerol 3-phosphate ⇌ PPi + H+ + CDP-1,2-dioctadecanoylglycerol  (cytosol)
   Genes: cdsA [SF0165]

103. Phosphatidylserine syntase (n-C18:0) (rxn09210_c0), EC 2.7.8.8
   L-Serine + CDP-1,2-dioctadecanoylglycerol → CMP + 2 H+ + phosphatidylserine dioctadecanoyl  (cytosol)
   Genes: pssA [SF2647]

104. Phosphatidylserine decarboxylase (n-C18:0) (rxn09202_c0), EC 4.1.1.65
   2 H+ + phosphatidylserine dioctadecanoyl ⇌ CO2 + phosphatidylethanolamine dioctadecanoyl  (cytosol)
   Genes: psd [SF4318]

105. CDP-Diacylglycerol pyrophostatase (n-C18:0) (rxn08204_c0), EC 3.6.1.26
   H2O + CDP-1,2-dioctadecanoylglycerol → CMP + H+ + 1,2-dioctadecanoyl-sn-glycerol 3-phosphate  (cytosol)
   Genes: cdh [SF3996]

106. diacylglycerol kinase (n-C18:0) (rxn08299_c0), EC 2.7.1.107
   ATP + 1,2-Diacyl-sn-glycerol dioctadecanoyl ⇌ ADP + 1,2-dioctadecanoyl-sn-glycerol 3-phosphate  (cytosol)
   Genes: dgkA [SF4163]

107. sn-Glycero-3-phosphocholine glycerophosphohydrolase (rxn00758_c0), EC 3.1.4.2, 3.1.4.46
   H2O + Glycerophosphocholine → H+ + Glycerol-3-phosphate + Choline  (cytosol)
   Genes: ugpQ [SF3466] or glpQ [SF2321]
   KEGG R01030

108. Lysophospholipase L2 (2-acylglycerophosphoglycerol, n-C14:1) (rxn08847_c0), EC 3.1.1.5
   H2O + 2-Acyl-sn-glycero-3-phosphoglycerol tetradec-7-enoyl → H+ + Glycerophosphoglycerol + tetradecenoate  (cytosol)
   Genes: pldB [SF3903]

109. Lysophospholipase L2 (2-acylglycerophosphoethanolamine, n-C14:1) (rxn08840_c0), EC 3.1.1.5
   H2O + 2-Acyl-sn-glycero-3-phosphoethanolamine tetradec-7-enoyl → H+ + Glycerophosphoethanolamine + tetradecenoate  (cytosol)
   Genes: pldB [SF3903]

110. Lysophospholipase L1 (2-acylglycerophosphoethanolamine, n-C18:0) (periplasm) (rxn08808_c0), EC 3.1.1.5
   H2O + H+ + L-2-Lysophosphatidylethanolamine → Glycerophosphoethanolamine + ocdca  (cytosol)
   Genes: pldB [SF3903]

111. Lysophospholipase L2 (2-acylglycerophosphotidate, n-C14:1) (rxn08819_c0), EC 3.1.1.5
   H2O + 2-tetradec-7-enoyl-sn-glycerol 3-phosphate → 2 H+ + Glycerol-3-phosphate + tetradecenoate  (cytosol)
   Genes: pldB [SF3903]

Genes: pldB, plsC, dgkA, cdsA, pssA, ugpQ, glpQ, cdh, psd, pgpA, pgpB, gpsA, plsB, ygiH, plsX, SF1810, pgsA, glpB, glpD, glpA